Pathway: Valine, leucine and isoleucine biosynthesis - Arthrobacter sp. PGP41
KEGG pathway arth00290
Organism: Arthrobacter sp. PGP41 (Prokaryotes > Bacteria > Actinomycetota > Arthrobacter)
Projected from a reference pathway through KEGG orthologs, so not all of it need apply to this organism.
Class: Metabolism > Amino acid metabolism

Valine/isoleucine biosynthesis, pyruvate => valine / 2-oxobutanoate => isoleucine (module M00019, complete in this genome):
1) Pyruvate => (S)-2-Acetolactate. (S)-2-Acetolactate + CO2 <=> 2 Pyruvate (R00226, EC 2.2.1.6). Catalysed by acetolactate synthase I/II/III large subunit: C3B78_03130, C3B78_04100, C3B78_08670, C3B78_08915, C3B78_12260; acetolactate synthase I/III small subunit: C3B78_12255.
2) (S)-2-Acetolactate <=> 3-Hydroxy-3-methyl-2-oxobutanoic acid (R05071, EC 1.1.1.86). Catalysed by ketol-acid reductoisomerase: C3B78_12250.
3) 3-Hydroxy-3-methyl-2-oxobutanoic acid <=> (R)-2,3-Dihydroxy-3-methylbutanoate. (R)-2,3-Dihydroxy-3-methylbutanoate + NADP+ <=> 3-Hydroxy-3-methyl-2-oxobutanoic acid + NADPH + H+ (R04440, EC 1.1.1.86). Catalysed by ketol-acid reductoisomerase: C3B78_12250.
  Alternative to steps 2-3: (S)-2-Acetolactate => (R)-2,3-Dihydroxy-3-methylbutanoate. (R)-2,3-Dihydroxy-3-methylbutanoate + NADP+ <=> (S)-2-Acetolactate + NADPH + H+ (R04439, EC 1.1.1.86). Catalysed by ketol-acid reductoisomerase: C3B78_12250.
4) (R)-2,3-Dihydroxy-3-methylbutanoate => 3-Methyl-2-oxobutanoic acid. (R)-2,3-Dihydroxy-3-methylbutanoate <=> 3-Methyl-2-oxobutanoic acid + H2O (R04441, EC 4.2.1.9). Catalysed by dihydroxy-acid dehydratase: C3B78_01715, ilvD (C3B78_12265).
5) 3-Methyl-2-oxobutanoic acid => L-Valine. L-Valine + 2-Oxoglutarate <=> 3-Methyl-2-oxobutanoic acid + L-Glutamate (R01214, EC 2.6.1.42). Catalysed by branched-chain amino acid aminotransferase: C3B78_12210.
6) New starting compound: 2-Oxobutanoate => (S)-2-Aceto-2-hydroxybutanoate. Pyruvate + 2-Oxobutanoate <=> (S)-2-Aceto-2-hydroxybutanoate + CO2 (R08648, EC 2.2.1.6). Catalysed by acetolactate synthase I/II/III large subunit: C3B78_03130, C3B78_04100, C3B78_08670, C3B78_08915, C3B78_12260; acetolactate synthase I/III small subunit: C3B78_12255.
7) (S)-2-Aceto-2-hydroxybutanoate <=> (R)-3-Hydroxy-3-methyl-2-oxopentanoate (R05069, EC 1.1.1.86). Catalysed by ketol-acid reductoisomerase: C3B78_12250.
8) (R)-3-Hydroxy-3-methyl-2-oxopentanoate <=> (R)-2,3-Dihydroxy-3-methylpentanoate. (R)-2,3-Dihydroxy-3-methylpentanoate + NADP+ <=> (R)-3-Hydroxy-3-methyl-2-oxopentanoate + NADPH + H+ (R05068, EC 1.1.1.86). Catalysed by ketol-acid reductoisomerase: C3B78_12250.
9) (R)-2,3-Dihydroxy-3-methylpentanoate => (S)-3-Methyl-2-oxopentanoic acid. (R)-2,3-Dihydroxy-3-methylpentanoate <=> (S)-3-Methyl-2-oxopentanoic acid + H2O (R05070, EC 4.2.1.9). Catalysed by dihydroxy-acid dehydratase: C3B78_01715, ilvD.
10) (S)-3-Methyl-2-oxopentanoic acid => L-Isoleucine. L-Isoleucine + 2-Oxoglutarate <=> (S)-3-Methyl-2-oxopentanoic acid + L-Glutamate (R02199, EC 2.6.1.42). Catalysed by branched-chain amino acid aminotransferase: C3B78_12210.

Leucine biosynthesis, 2-oxoisovalerate => 2-oxoisocaproate (module M00432, complete in this genome):
1) 3-Methyl-2-oxobutanoic acid + Acetyl-CoA => alpha-Isopropylmalate. alpha-Isopropylmalate + CoA <=> Acetyl-CoA + 3-Methyl-2-oxobutanoic acid + H2O (R01213, EC 2.3.3.13). Catalysed by 2-isopropylmalate synthase: leuA (C3B78_10455).
2) alpha-Isopropylmalate <=> (2R,3S)-3-Isopropylmalate. alpha-Isopropylmalate <=> 2-Isopropylmaleate + H2O (R03968, EC 4.2.1.33). Catalysed by 3-isopropylmalate/(R)-2-methylmalate dehydratase large subunit: leuC (C3B78_12155); 3-isopropylmalate/(R)-2-methylmalate dehydratase small subunit: leuD (C3B78_12150). Then: (2R,3S)-3-Isopropylmalate <=> 2-Isopropylmaleate + H2O (R04001, EC 4.2.1.33). Catalysed by 3-isopropylmalate/(R)-2-methylmalate dehydratase large subunit: leuC; 3-isopropylmalate/(R)-2-methylmalate dehydratase small subunit: leuD.
3) (2R,3S)-3-Isopropylmalate => 4-Methyl-2-oxopentanoate. (2R,3S)-3-Isopropylmalate + NAD+ <=> (2S)-2-Isopropyl-3-oxosuccinate + NADH + H+ (R04426, EC 1.1.1.85). Catalysed by 3-isopropylmalate dehydrogenase: C3B78_12215. Then: 4-Methyl-2-oxopentanoate + CO2 <=> (2S)-2-Isopropyl-3-oxosuccinate (R01652). Non-enzymatic.

Isoleucine biosynthesis, pyruvate => 2-oxobutanoate (module M00535, partly present):
1) Pyruvate => (R)-2-Methylmalate. Reaction R07399. No gene is listed for this step.
2) (R)-2-Methylmalate => 2-Methylmaleate. (R)-2-Methylmalate <=> 2-Methylmaleate + H2O (R03896, EC 4.2.1.35). Catalysed by 3-isopropylmalate/(R)-2-methylmalate dehydratase large subunit: leuC; 3-isopropylmalate/(R)-2-methylmalate dehydratase small subunit: leuD.
3) 2-Methylmaleate => D-erythro-3-Methylmalate. 2-Methylmaleate + H2O <=> D-erythro-3-Methylmalate (R03898, EC 4.2.1.35). Catalysed by 3-isopropylmalate/(R)-2-methylmalate dehydratase large subunit: leuC; 3-isopropylmalate/(R)-2-methylmalate dehydratase small subunit: leuD.
4) D-erythro-3-Methylmalate => 2-Oxobutanoate. 2-Oxobutanoate + CO2 + NADH + H+ <=> D-erythro-3-Methylmalate + NAD+ (R00994, EC 1.1.1.85). Catalysed by 3-isopropylmalate dehydrogenase: C3B78_12215.

Further reactions:
  L-Threonine => 2-Oxobutanoate. L-Threonine <=> 2-Oxobutanoate + Ammonia (R00996, EC 4.3.1.19). Catalysed by threonine dehydratase: C3B78_05720, C3B78_17660.
  3-Methyl-2-oxobutanoic acid <=> L-Valine. L-Valine + Pyruvate <=> 3-Methyl-2-oxobutanoic acid + L-Alanine (R01215, EC 2.6.1.66). Catalysed by alanine-synthesizing transaminase: C3B78_13620, C3B78_19220.
  L-Leucine <=> 4-Methyl-2-oxopentanoate. L-Leucine + 2-Oxoglutarate <=> 4-Methyl-2-oxopentanoate + L-Glutamate (R01090, EC 2.6.1.42). Catalysed by branched-chain amino acid aminotransferase: C3B78_12210.

Modules complete in this genome:
  Valine/isoleucine biosynthesis, pyruvate => valine / 2-oxobutanoate => isoleucine (M00019)
  Isoleucine biosynthesis, threonine => 2-oxobutanoate => isoleucine (M00570)
  Leucine biosynthesis, 2-oxoisovalerate => 2-oxoisocaproate (M00432)
